Halo_GEM_v2 (Halo-GEM): Nitrogen metabolism
Organism: an organism that the file does not name
3 reactions and 6 genes.

1. ammonia:NAD+ oxidoreductase (R00787), EC 1.7.1.4, 1.7.1.15
   Ammonium + 2 H2O + 3 NAD+ <=> 3 NADH + Nitrite + 3 H+  (cytosol)
   Genes: TD01GL000880 or TD01GL000879
   Rhea 24631; KEGG R00787

2. nitrite:acceptor oxidoreductase (R00798), EC 1.7.99.-
   Acceptor + H2O + Nitrite <=> Reduced acceptor + nitrate  (cytosol)
   Genes: TD01GL002105 or TD01GL000882 or TD01GL002108 or TD01GL002107
   Rhea 21071; KEGG R00798

3. nitrite:quinone oxidoreductase (R09497), EC 1.7.5.1
   Hydroquinone (C15603) + nitrate <=> Quinone + H2O + Nitrite  (cytosol)
   Genes: TD01GL002105 or TD01GL002108 or TD01GL002107
   Rhea 56147; KEGG R09497

Genes: TD01GL000880, TD01GL000879, TD01GL002105, TD01GL000882, TD01GL002108, TD01GL002107